One subsystem of Model Exported from COBRA Toolbox (emilpaulitz/PCM), a genome-scale metabolic model of an organism or community that the file does not name: 8 reactions and 11 genes.

reaction | equation | compartment | EC | gene rule | PMID
1-deoxy-D-xylulose-5-phosphate_isomeroreductase | NADP+ + 2-C-Methyl-D-erythritol_4-phosphate <-> NADPH + H+, proton + 1-Deoxy-D-xylulose_5-phosphate | chloroplast | 1.1.1.267 | EZV62_022801 | -
isopentenyl-diphosphate:ferredoxin oxidoreductase | 2 H+, proton + 2 Reduced ferredoxin + [PR0101] 1-Hydroxy-2-methyl-2-butenyl_4-diphosphate -> H2O, water + [PR0101] Isopentenyl_diphosphate + 2 Oxidized ferredoxin | chloroplast | 1.17.7.4 | - | -
isopentenyl-diphosphate Delta3-Delta2-isomerase | [PR0101] Isopentenyl_diphosphate <-> Dimethylallyl_diphosphate | chloroplast | 5.3.3.2 | - | -
1-deoxy-D-xylulose-5-phosphate_synthase | Pyruvate + H+, proton + Glyceraldehyde 3-phosphate -> CO2, carbon dioxide + 1-Deoxy-D-xylulose_5-phosphate | chloroplast | 2.2.1.7 | EZV62_000399 or EZV62_012318 or EZV62_014642 or lcl_VAHF01000001.1_prot_TXG71820.1_399 or lcl_VAHF01000006.1_prot_TXG59699.1_485 | -
2-C-methyl-D-erythritol 4-phosphate cytidylyltransferase | Cytidine triphosphate + H+, proton + 2-C-Methyl-D-erythritol_4-phosphate <-> Diphosphate, Pyrophosphate + 4-Cytidine_5-diphospho-2-C-methyl-D-erythritol | chloroplast | 2.7.7.60 | - | -
CDP-ME_kinase | Adenosine 5-triphosphate + 4-Cytidine_5-diphospho-2-C-methyl-D-erythritol -> Adenosine 5-diphosphate + H+, proton + 2-Phospho-4-cytidine_5-diphospho-2-C-methyl-D-erythritol | chloroplast | 2.7.1.148 | EZV62_001942 | -
(E)-4-hydroxy-3-methylbut-2-enyl-diphosphate synthase | H+, proton + 2 Reduced ferredoxin + 2-C-Methyl-D-erythritol 2 4-cyclodiphosphate -> H2O, water + 2 Oxidized ferredoxin + [PR0101] 1-Hydroxy-2-methyl-2-butenyl_4-diphosphate | chloroplast | 1.17.7.1 | EZV62_002437 or lcl_VAHF01000001.1_prot_TXG73858.1_2437 | -
2-Phospho-4-(cytidine 5'-diphospho)-2-C-methyl-D-erythritol CMP-lyase (cyclizing) | 2-Phospho-4-cytidine_5-diphospho-2-C-methyl-D-erythritol -> Cytidine 5-monophosphate + 2-C-Methyl-D-erythritol 2 4-cyclodiphosphate | chloroplast | 4.6.1.12 | EZV62_023092 or lcl_VAHF01000011.1_prot_TXG50568.1_410 | -

Genes: EZV62_023092, lcl_VAHF01000011.1_prot_TXG50568.1_410, EZV62_000399, EZV62_012318, EZV62_014642, lcl_VAHF01000001.1_prot_TXG71820.1_399, lcl_VAHF01000006.1_prot_TXG59699.1_485, EZV62_022801, EZV62_001942, EZV62_002437, lcl_VAHF01000001.1_prot_TXG73858.1_2437

Subsystem: MetaCyc:methylerythritol phosphate pathway II